Fatty Acid Metabolism in an organism or community that the file does not name
Subsystem of SRR9220772.asm1 (Gibbons-Lab/2021_microbiome_course_data), a genome-scale metabolic model of an organism or community that the file does not name. It holds 48 reactions and 11 genes.
The model file names no subsystems; reactions are grouped by the subsystem or pathway that their identifiers have in BiGG, VMH, KEGG or MetaCyc, so a group may be only a fragment of its pathway.

1. Stearoyl CoA desaturase  n C180CoA   n C181CoA, EC 1.14.19.1
   H+ + NADPH + O2 + Stearoyl-CoA (n-C18:0CoA) → 2 H2O + NADP+ + Octadecenoyl-CoA (n-C18:1CoA)  (cytosol)

2. 3 hydroxyacyl CoA dehydratase  3 hydroxyphenylnonanoyl CoA
   H2O + Phenyl nona 2 enoyl CoA ⇌ 3 Hydroxyphenylnonanoyl CoA  (cytosol)

3. 3 hydroxyacyl CoA dehydrogenase  3 oxophenynonanoyl CoA
   3 Hydroxyphenylnonanoyl CoA + NAD+ → 3 Oxophenylnonanoyl CoA + H+ + NADH  (cytosol)

4. 3 hydroxyacyl CoA dehydratase  3 hydroxyphenylheptanoyl CoA
   H2O + Phenyl hepta 2 enoyl CoA ⇌ 3 Hydroxyphenylheptanoyl CoA  (cytosol)

5. 3 hydroxyacyl CoA dehydrogenase  3 oxophenyheptanoyl CoA
   3 Hydroxyphenylheptanoyl CoA + NAD+ → 3 Oxophenylheptanoyl CoA + H+ + NADH  (cytosol)

6. 3 hydroxyacyl CoA dehydratase  3 hydroxyphenylhexanoyl CoA
   H2O + Phenyl hexa 2 enoyl CoA ⇌ 3 Hydroxyphenylhexanoyl CoA  (cytosol)

7. 3 hydroxyacyl CoA dehydrogenase  3 oxophenyhexanoyl CoA
   3 Hydroxyphenylhexanoyl CoA + NAD+ → 3 Oxophenylhexanoyl CoA + H+ + NADH  (cytosol)

8. 3 hydroxyacyl CoA dehydratase  3 hydroxyphenylpentanoyl CoA
   H2O + Phenyl pent 2 enoyl CoA ⇌ 3 Hydroxyphenylpentanoyl CoA  (cytosol)

9. 3 hydroxyacyl CoA dehydrogenase  3 oxophenypentanoyl CoA
   3 Hydroxyphenylpentanoyl CoA + NAD+ → 3 Oxophenylpentanoyl CoA + H+ + NADH  (cytosol)

10. 3 hydroxyacyl CoA dehydratase  3 hydroxyphenylbutyryl CoA
   H2O + 4 Phenyl but 2 enoyl CoA ⇌ 3 Hydroxyphenylbutanoyl CoA  (cytosol)

11. 3 hydroxyacyl CoA dehydrogenase  3 oxophenybutyryl CoA
   3 Hydroxyphenylbutanoyl CoA + NAD+ → 3 Oxophenylbutanoyl CoA + H+ + NADH  (cytosol)

12. 3 hydroxyacyl CoA dehydratase  3 hydroxy 6 acetylthiohexanoyl CoA
   6 acetylthiohex 2 enoyl CoA + H2O ⇌ 3 Hydroxy 6 acetylthiohexanoyl CoA  (cytosol)

13. 3 hydroxyacyl CoA dehydrogenase  3 oxo 6acetylthiohexanoyl CoA
   3 Hydroxy 6 acetylthiohexanoyl CoA + NAD+ → 3 Oxo 6 acetylthiohexanoyl CoA + H+ + NADH  (cytosol)

14. 3 hydroxyacyl CoA dehydratase  3 hydroxy  5Z  dodedecenyl CoA
   S 3 hydroxy 5Z dodedecenyl CoA ⇌ Trans cis dodedeca 2 5 dienoyl CoA + H2O  (cytosol)

15. Acyl CoA dehydrogenase  cis dodedec 5 enoyl CoA  C121d5
   Cis dodedec 5 enoyl CoA + FAD + H+ ⇌ Trans cis dodedeca 2 5 dienoyl CoA + FADH2  (cytosol)

16. 3 hydroxyacyl CoA dehydratase  3 hydroxy  5Z 8Z  tetradec dienyl CoA
   S 3 hydroxy 5Z 8Z tetradecedienyl CoA ⇌ H2O + Trans cis cis tetradec 2 5 8 trienoyl CoA  (cytosol)

17. Linoleoyl-CoA hydrolase (18:2(9Z,12Z)), EC 3.1.2.2
   H2O + Linoleic coenzyme A → CoA + H+ + Linoleic acid (all cis C18:2) n-6  (cytosol)
   Genes: k141_12_58

18. Fatty acid  CoA ligase  tetradecenoate, EC 6.2.1.3
   ATP + CoA + Tetradecenoate (n-C14:1) → AMP + Diphosphate + Tetradecenoyl-CoA (n-C14:1CoA)  (cytosol)
   Genes: k141_18_183 or k141_18_244 or k141_18_69 or k141_4_1

19. Acyl CoA dehydrogenase  cis tetradec 7 enoyl CoA
   FAD + Tetradecenoyl-CoA (n-C14:1CoA) ⇌ FADH2 + Trans cis tetradeca 2 7 dienoyl CoA  (cytosol)

20. Fatty acid  CoA ligase  hexanoate
   ATP + CoA + Hexanoate (n-C6:0) → AMP + Hexanoyl-CoA (n-C6:0CoA) + Diphosphate  (cytosol)

21. 3 hydroxyacyl CoA dehydrogenase  3 oxo  5Z  dodedecenyl CoA
   S 3 hydroxy 5Z dodedecenyl CoA + NAD+ → 3 oxo 5Z dodedecenyl CoA + H+ + NADH  (cytosol)

22. 3 hydroxyacyl CoA dehydrogenase  3 oxo  5Z 8Z  tetradec dienyl CoA
   S 3 hydroxy 5Z 8Z tetradecedienyl CoA + NAD+ → 3 oxo 5Z 8Z tetradec dienyl CoA + H+ + NADH  (cytosol)

23. Palmitoyl Coenzyme A Hydrolase
   H2O + Vaccenyl coenzyme A → CoA + H+ + Vaccenic acid  (cytosol)
   Genes: k141_12_58

24. Acetyl CoA C acyltransferase  3 oxoheptaryl CoA
   3 oxoheptanoyl CoA + CoA → Acetyl-CoA + Pentanoyl-CoA  (cytosol)

25. Fatty acid synthase  n C80   lumped reaction, EC 2.3.1.85
   Acetyl-CoA + 8 H+ + 3 Malonyl CoA + 6 NADPH → 3 CO2 + 4 CoA + 2 H2O + 6 NADP+ + Octanoate (n-C8:0)  (cytosol)
   Genes: k141_12_221 or (k141_12_221 and k141_16_11)

26. Fatty acid synthase  n C100, EC 2.3.1.85
   3 H+ + Malonyl CoA + 2 NADPH + Octanoate (n-C8:0) → CO2 + CoA + Decanoate (n-C10:0) + H2O + 2 NADP+  (cytosol)
   Genes: k141_12_221 or (k141_12_221 and k141_16_11)

27. Fatty acid synthase  n C120, EC 2.3.1.85
   Decanoate (n-C10:0) + 3 H+ + Malonyl CoA + 2 NADPH → CO2 + CoA + Dodecanoate (n-C12:0) + H2O + 2 NADP+  (cytosol)
   Genes: k141_12_221 or (k141_12_221 and k141_16_11)

28. Fatty acid synthase  n C140, EC 2.3.1.85
   Dodecanoate (n-C12:0) + 3 H+ + Malonyl CoA + 2 NADPH → CO2 + CoA + H2O + 2 NADP+ + Tetradecanoate (n-C14:0)  (cytosol)
   Genes: k141_12_221 or (k141_12_221 and k141_16_11)

29. Fatty acid synthase  n C160, EC 2.3.1.85
   3 H+ + Malonyl CoA + 2 NADPH + Tetradecanoate (n-C14:0) → CO2 + CoA + H2O + Hexadecanoate (n-C16:0) + 2 NADP+  (cytosol)
   Genes: k141_12_221 or (k141_12_221 and k141_16_11)

30. Fatty acid synthase  n C180, EC 2.3.1.85
   3 H+ + Hexadecanoate (n-C16:0) + Malonyl CoA + 2 NADPH → CO2 + CoA + H2O + 2 NADP+ + Octadecanoate (n-C18:0)  (cytosol)
   Genes: k141_12_221 or (k141_12_221 and k141_16_11)

31. Fatty acid synthase  n C181
   4 H+ + Hexadecanoate (n-C16:0) + Malonyl CoA + 3 NADPH + O2 → CO2 + CoA + 3 H2O + 3 NADP+ + Octadecenoate (n-C18:1)  (cytosol)
   Genes: k141_12_221 and k141_16_11

32. Fatty acid synthase  n C161
   4 H+ + Malonyl CoA + 3 NADPH + O2 + Tetradecanoate (n-C14:0) → CO2 + CoA + 3 H2O + Hexadecenoate (n-C16:1) + 3 NADP+  (cytosol)
   Genes: k141_12_221 and k141_16_11

33. Long-Chain-Fatty-Acid Coenzyme A Ligase
   ATP + CoA + Dodecanoate (n-C12:0) → AMP + Dodecanoyl-CoA (n-C12:0CoA) + Diphosphate  (cytosol)
   Genes: k141_18_244 or k141_18_69 or k141_4_1

34. Acetyl CoA C acyltransferase  3 oxononaryl CoA
   3 Oxononanoyl CoA + CoA → Acetyl-CoA + Heptanoyl-COA  (cytosol)

35. Acyl CoA dehydrogenase  heptanoyl CoA
   FAD + Heptanoyl-COA + 2 H+ ⇌ FADH2 + Hep 2 enoyl CoA  (cytosol)

36. Fatty acid CoA thioesterase  heptanoate
   H2O + Heptanoyl-COA → CoA + H+ + Heptanoate  (cytosol)
   Genes: k141_12_58

37. Acyl-CoA synthetase (7:0)
   ATP + CoA + Heptanoate → AMP + Heptanoyl-COA + Diphosphate  (cytosol)
   Genes: k141_18_183 or k141_6_4

38. Acetyl CoA C acyltransferase  3 oxophenyldecanoyl CoA
   3 Oxophenyldecanoyl CoA + CoA → Acetyl-CoA + Phenyl Octanoyl CoA Phe C80CoA  (cytosol)

39. Acyl CoA dehydrogenase  Phenyloctanoyl CoA
   FAD + Phenyl Octanoyl CoA Phe C80CoA + 2 H+ ⇌ FADH2 + Phenyl octa 2 enoyl CoA  (cytosol)

40. 3 hydroxyacyl CoA dehydratase  3 hydroxyphenyloctanoyl CoA
   H2O + Phenyl octa 2 enoyl CoA ⇌ 3 Hydroxyphenyloctanoyl CoA  (cytosol)

41. 3 hydroxyacyl CoA dehydrogenase  3 oxophenyoctanoyl CoA
   3 Hydroxyphenyloctanoyl CoA + NAD+ → 3 Oxophenyloctanoyl CoA + H+ + NADH  (cytosol)

42. Acetyl CoA C acyltransferase  cis dodedec 5 enoyl CoA  C121d5
   3 oxo 7Z tetradecenyl CoA + CoA → Acetyl-CoA + Cis dodedec 5 enoyl CoA  (cytosol)

43. Acetyl CoA C acyltransferase  cis dodedec 3 enoyl CoA  C121d3
   3 oxo 5Z tetradecenyl CoA + CoA → Acetyl-CoA + Cis dodedec 3 enoyl CoAdodedecenoyl CoA n C121d3CoA  (cytosol)

44. Dodecenyl coa cis trans isomerization  cis dodec 3 enoyl CoA
   Cis dodedec 3 enoyl CoAdodedecenoyl CoA n C121d3CoA → Trans-Dodec-2-enoyl-CoA  (cytosol)

45. Acetyl CoA C acyltransferase  4 cis decenoyl CoA
   3 oxo 6Z dodedecenyl CoA + CoA → Acetyl-CoA + 4 cis decenoyl CoA  (cytosol)

46. Acyl CoA dehydrogenase  4 cis decenoyl CoA
   4 cis decenoyl CoA + FAD + 2 H+ ⇌ 2 trans 4 cis decadienoyl CoA + FADH2  (cytosol)

47. 2 4 dienoyl CoA reductase
   2 trans 4 cis decadienoyl CoA + H+ + NADPH → Trans-Dec-2-enoyl-CoA + NADP+  (cytosol)
   Genes: k141_17_38

48. Malonyl-CoA Decarboxylase cytoplasmic, EC 4.1.1.9
   H+ + Malonyl CoA → Acetyl-CoA + CO2  (cytosol)
   Genes: k141_12_222 and k141_12_223

Genes: k141_17_38, k141_12_58, k141_18_183, k141_18_244, k141_18_69, k141_4_1, k141_6_4, k141_12_221, k141_16_11, k141_12_222, k141_12_223